A KEGG organism pathway
Organism: Enterobacter sp. DSM 30060 (Prokaryotes > Bacteria > Enterobacteria > Enterobacter)
The steps and any description are KEGG's general ones. This genome's genes are matched to them by orthology.

## Reaction sequence 1
1) Sedoheptulose 7-phosphate <=> D-glycero-beta-D-manno-Heptose 7-phosphate (R05645, EC 5.3.1.28). Catalysed by D-sedoheptulose 7-phosphate isomerase: lpcA (HWQ15_12770).
2) D-glycero-beta-D-manno-Heptose 7-phosphate => D-glycero-beta-D-manno-Heptose 1,7-bisphosphate. ATP + D-glycero-beta-D-manno-Heptose 7-phosphate <=> ADP + D-glycero-beta-D-manno-Heptose 1,7-bisphosphate (R05646, EC 2.7.1.167). Catalysed by D-beta-D-heptose 7-phosphate kinase / D-beta-D-heptose 1-phosphate adenosyltransferase: hldE (HWQ15_04610).
3) D-glycero-beta-D-manno-Heptose 1,7-bisphosphate => D-glycero-beta-D-manno-Heptose 1-phosphate. D-glycero-beta-D-manno-Heptose 1,7-bisphosphate + H2O <=> D-glycero-beta-D-manno-Heptose 1-phosphate + Orthophosphate (R05647, EC 3.1.3.82). Catalysed by D-glycero-D-manno-heptose 1,7-bisphosphate phosphatase: gmhB (HWQ15_12635).
4) D-glycero-beta-D-manno-Heptose 1-phosphate => ADP-D-glycero-beta-D-manno-heptose. ATP + D-glycero-beta-D-manno-Heptose 1-phosphate <=> Diphosphate + ADP-D-glycero-beta-D-manno-heptose (R05644, EC 2.7.7.70). Catalysed by D-beta-D-heptose 7-phosphate kinase / D-beta-D-heptose 1-phosphate adenosyltransferase: hldE.
5) ADP-D-glycero-beta-D-manno-heptose <=> ADP-L-glycero-beta-D-manno-heptose (R05176, EC 5.1.3.20). Catalysed by ADP-L-glycero-D-manno-heptose 6-epimerase: rfaD (HWQ15_09050).

## Reaction sequence 2
1) D-Ribulose 5-phosphate <=> D-Arabinose 5-phosphate. D-Arabinose 5-phosphate <=> D-Ribulose 5-phosphate (R01530, EC 5.3.1.13). Catalysed by arabinose-5-phosphate isomerase: kdsD (HWQ15_05370).
2) D-Arabinose 5-phosphate => 3-Deoxy-D-manno-octulosonate 8-phosphate. 3-Deoxy-D-manno-octulosonate 8-phosphate + Orthophosphate <=> Phosphoenolpyruvate + D-Arabinose 5-phosphate + H2O (R03254, EC 2.5.1.55). Catalysed by 2-dehydro-3-deoxyphosphooctonate aldolase (KDO 8-P synthase): kdsA (HWQ15_21205).
3) 3-Deoxy-D-manno-octulosonate 8-phosphate => 3-Deoxy-D-manno-octulosonate. 3-Deoxy-D-manno-octulosonate 8-phosphate + H2O <=> 3-Deoxy-D-manno-octulosonate + Orthophosphate (R03350, EC 3.1.3.45). Catalysed by 3-deoxy-D-manno-octulosonate 8-phosphate phosphatase (KDO 8-P phosphatase): kdsC (HWQ15_05375).
4) 3-Deoxy-D-manno-octulosonate => CMP-3-deoxy-D-manno-octulosonate. CTP + 3-Deoxy-D-manno-octulosonate <=> Diphosphate + CMP-3-deoxy-D-manno-octulosonate (R03351, EC 2.7.7.38). Catalysed by 3-deoxy-manno-octulosonate cytidylyltransferase (CMP-KDO synthetase): kdsB (HWQ15_15975).

## Reaction sequence 3
1) D-Glucose 1-phosphate => dTDP-glucose. dTTP + D-Glucose 1-phosphate <=> Diphosphate + dTDP-glucose (R02328, EC 2.7.7.24). Catalysed by glucose-1-phosphate thymidylyltransferase: rfbA (HWQ15_00005).
2) dTDP-glucose => dTDP-4-oxo-6-deoxy-D-glucose. dTDP-glucose <=> dTDP-4-oxo-6-deoxy-D-glucose + H2O (R06513, EC 4.2.1.46). Catalysed by dTDP-glucose 4,6-dehydratase: rfbB (HWQ15_00015).
3) dTDP-4-oxo-6-deoxy-D-glucose <=> dTDP-4-dehydro-beta-L-rhamnose (R06514, EC 5.1.3.13). Catalysed by dTDP-4-dehydrorhamnose 3,5-epimerase: rfbC (HWQ15_23095).
4) dTDP-4-dehydro-beta-L-rhamnose => dTDP-L-rhamnose. dTDP-L-rhamnose + NADP+ <=> dTDP-4-dehydro-beta-L-rhamnose + NADPH + H+ (R02777, EC 1.1.1.133). Catalysed by dTDP-4-dehydrorhamnose reductase: rfbD (HWQ15_00010).

## Reaction sequence 4
1) D-Glucose 1-phosphate => dTDP-glucose. Reaction R02328 (rfbA), as in step 1 of reaction sequence 3.
2) dTDP-glucose => dTDP-4-oxo-6-deoxy-D-glucose. Reaction R06513 (rfbB), as in step 2 of reaction sequence 3.
3) dTDP-4-oxo-6-deoxy-D-glucose => dTDP-4-amino-4,6-dideoxy-D-galactose. dTDP-4-amino-4,6-dideoxy-D-galactose + 2-Oxoglutarate <=> dTDP-4-oxo-6-deoxy-D-glucose + L-Glutamate (R04438, EC 2.6.1.59). Catalysed by dTDP-4-amino-4,6-dideoxygalactose transaminase: rffA (HWQ15_09175).
4) dTDP-4-amino-4,6-dideoxy-D-galactose => dTDP-4-acetamido-4,6-dideoxy-alpha-D-galactose. Acetyl-CoA + dTDP-4-amino-4,6-dideoxy-D-galactose <=> CoA + dTDP-4-acetamido-4,6-dideoxy-alpha-D-galactose (R10142, EC 2.3.1.210). Catalysed by dTDP-4-amino-4,6-dideoxy-D-galactose acyltransferase: rffC (HWQ15_09170).

## Reaction sequence 5
1) GDP-mannose => GDP-4-dehydro-6-deoxy-D-mannose. GDP-mannose <=> GDP-4-dehydro-6-deoxy-D-mannose + H2O (R00888, EC 4.2.1.47). Catalysed by GDPmannose 4,6-dehydratase: gmd (HWQ15_00075).
2) GDP-4-dehydro-6-deoxy-D-mannose => GDP-L-fucose. GDP-L-fucose + NADP+ <=> GDP-4-dehydro-6-deoxy-D-mannose + NADPH + H+ (R05692, EC 1.1.1.271). Catalysed by GDP-L-fucose synthase: HWQ15_00070.

## Reaction sequence 6
1) UDP-N-acetyl-alpha-D-glucosamine <=> UDP-N-acetyl-D-mannosamine (R00420, EC 5.1.3.14). Catalysed by UDP-N-acetylglucosamine 2-epimerase (non-hydrolysing): wecB (HWQ15_09160).
2) UDP-N-acetyl-D-mannosamine => UDP-N-acetyl-D-mannosaminouronate. UDP-N-acetyl-D-mannosamine + 2 NAD+ + H2O <=> UDP-N-acetyl-D-mannosaminouronate + 2 NADH + 2 H+ (R03317, EC 1.1.1.336). Catalysed by UDP-N-acetyl-D-mannosaminuronic acid dehydrogenase: wecC (HWQ15_09165).

## Reaction sequence 7 (genes listed for only part of it)
1) Sedoheptulose 7-phosphate <=> D-glycero-alpha-D-manno-Heptose 7-phosphate (R09769, EC 5.3.1.28). Catalysed by D-sedoheptulose 7-phosphate isomerase: lpcA.
2) D-glycero-alpha-D-manno-Heptose 7-phosphate => D-glycero-alpha-D-manno-Heptose 1,7-bisphosphate. Reaction R09770. No gene is listed for this step.
3) D-glycero-alpha-D-manno-Heptose 1,7-bisphosphate => D-glycero-alpha-D-manno-Heptose 1-phosphate. D-glycero-alpha-D-manno-Heptose 1,7-bisphosphate + H2O <=> D-glycero-alpha-D-manno-Heptose 1-phosphate + Orthophosphate (R09771, EC 3.1.3.83). Catalysed by D-glycero-D-manno-heptose 1,7-bisphosphate phosphatase: gmhB.
4) D-glycero-alpha-D-manno-Heptose 1-phosphate => GDP-D-glycero-alpha-D-manno-heptose. Reaction R09772. No gene is listed for this step.

## Further reactions
* UDP-glucose => UDP-glucuronate. UDP-glucose + H2O + 2 NAD+ <=> UDP-glucuronate + 2 NADH + 2 H+ (R00286, EC 1.1.1.22). Catalysed by UDPglucose 6-dehydrogenase: ugd (HWQ15_23055).
* D-Mannose 1-phosphate <=> GDP-mannose. GTP + D-Mannose 1-phosphate <=> Diphosphate + GDP-mannose (R00885, EC 2.7.7.13). Catalysed by mannose-1-phosphate guanylyltransferase: cpsB (HWQ15_00055).
* D-Glucose 1-phosphate <=> UDP-glucose. UTP + D-Glucose 1-phosphate <=> Diphosphate + UDP-glucose (R00289, EC 2.7.7.9). Catalysed by UTP--glucose-1-phosphate uridylyltransferase: galF (HWQ15_00020), galU (HWQ15_21070).
* N-Acetyl-alpha-D-glucosamine 1-phosphate => UDP-N-acetyl-alpha-D-glucosamine. UTP + N-Acetyl-alpha-D-glucosamine 1-phosphate <=> Diphosphate + UDP-N-acetyl-alpha-D-glucosamine (R00416, EC 2.7.7.23). Catalysed by bifunctional UDP-N-acetylglucosamine pyrophosphorylase / glucosamine-1-phosphate N-acetyltransferase: glmU (HWQ15_08090).

The pathway described above: O-Antigen nucleotide sugar biosynthesis - Enterobacter sp. DSM 30060
KEGG pathway ens00541
Class: Metabolism > Glycan biosynthesis and metabolism

## Modules complete in this genome
* CMP-KDO biosynthesis, ribulose-5P => CMP-KDO (M00063)
* ADP-LDmanHep biosynthesis, sedoheptulose-7P => ADP-LDmanHep (M00064)
* dTDP-L-Rha biosynthesis, Glc-1P => dTDP-L-Rha (M00793)
* GDP-L-Fuc biosynthesis, GDP-Man => GDP-L-Fuc (M01016)
* UDP-ManNAcA biosynthesis, UDP-GlcNAc => UDP-ManNAcA (M01014)
* dTDP-D-Fuc4NAc biosynthesis, Glc-1P => dTDP-D-Fuc4NAc (M01025)
